Cardiolipin Biosynthesis CL(8:0/14:0/22:0/i-24:0) (SMP0309035)

Organism: Mus musculus
Category: Metabolite Pathway / Metabolic

Description
Cardiolipin (CL) is an important component of the inner mitochondrial membrane where it constitutes about 20% of the total lipid composition. It is essential for the optimal function of numerous enzymes that are involved in mitochondrial energy metabolism (Wikipedia). Cardiolipin biosynthesis occurs mainly in the mitochondria, but there also exists an alternative synthesis route for CDP-diacylglycerol that takes place in the endoplasmic reticulum. This second route may supplement this pathway. All membrane-localized enzymes are coloured dark green in the image. First, dihydroxyacetone phosphate (or glycerone phosphate) from glycolysis is used by the cytosolic enzyme glycerol-3-phosphate dehydrogenase [NAD(+)] to synthesize sn-glycerol 3-phosphate. Second, the mitochondrial outer membrane enzyme glycerol-3-phosphate acyltransferase esterifies an acyl-group to the sn-1 position of sn-glycerol 3-phosphate to form 1-acyl-sn-glycerol 3-phosphate (lysophosphatidic acid or LPA). Third, the enzyme 1-acyl-sn-glycerol-3-phosphate acyltransferase converts LPA into phosphatidic acid (PA or 1,2-diacyl-sn-glycerol 3-phosphate) by esterifying an acyl-group to the sn-2 position of the glycerol backbone. PA is then transferred to the inner mitochondrial membrane to continue cardiolipin synthesis. Fourth, magnesium-dependent phosphatidate cytidylyltransferase catalyzes the conversion of PA into CDP-diacylglycerol. Fifth, CDP-diacylglycerol--glycerol-3-phosphate 3-phosphatidyltransferase synthesizes phosphatidylglycerophosphate (PGP). Sixth, phosphatidylglycerophosphatase and protein-tyrosine phosphatase dephosphorylates PGP to form phosphatidylglycerol (PG). Last, cardiolipin synthase catalyzes the synthesis of cardiolipin by transferring a phosphatidyl group from a second CDP-diacylglycerol to PG. It requires a divalent metal cation cofactor.

References
PMID 3027100, PMID 3755721, PMID 3015943, PMID 1721057, PMID 16682971, PMID 16141072